# Cardiolipin Biosynthesis CL(a-15:0/i-17:0/19:0/20:0) (SMP0454494)

Organism: Homo sapiens
Category: Metabolite Pathway / Metabolic

## Summary
Cardiolipin (CL) is an important component of the inner mitochondrial membrane where it constitutes about 20% of the total lipid composition. It is essential for the optimal function of numerous enzymes that are involved in mitochondrial energy metabolism (Wikipedia). Cardiolipin biosynthesis occurs mainly in the mitochondria, but there also exists an alternative synthesis route for CDP-diacylglycerol that takes place in the endoplasmic reticulum. This second route may supplement this pathway. All membrane-localized enzymes are coloured dark green in the image. First, dihydroxyacetone phosphate (or glycerone phosphate) from glycolysis is used by the cytosolic enzyme glycerol-3-phosphate dehydrogenase [NAD(+)] to synthesize sn-glycerol 3-phosphate. Second, the mitochondrial outer membrane enzyme glycerol-3-phosphate acyltransferase esterifies an acyl-group to the sn-1 position of sn-glycerol 3-phosphate to form 1-acyl-sn-glycerol 3-phosphate (lysophosphatidic acid or LPA). Third, the enzyme 1-acyl-sn-glycerol-3-phosphate acyltransferase converts LPA into phosphatidic acid (PA or 1,2-diacyl-sn-glycerol 3-phosphate) by esterifying an acyl-group to the sn-2 position of the glycerol backbone. PA is then transferred to the inner mitochondrial membrane to continue cardiolipin synthesis. Fourth, magnesium-dependent phosphatidate cytidylyltransferase catalyzes the conversion of PA into CDP-diacylglycerol. Fifth, CDP-diacylglycerol--glycerol-3-phosphate 3-phosphatidyltransferase synthesizes phosphatidylglycerophosphate (PGP). Sixth, phosphatidylglycerophosphatase and protein-tyrosine phosphatase dephosphorylates PGP to form phosphatidylglycerol (PG). Last, cardiolipin synthase catalyzes the synthesis of cardiolipin by transferring a phosphatidyl group from a second CDP-diacylglycerol to PG. It requires a divalent metal cation cofactor.

## Reactions among these elements
1. Dihydroxyacetone phosphate + NADH => Glycerol 3-phosphate + NAD; catalyst: Glycerol-3-phosphate dehydrogenase [NAD(+)], cytoplasmic (GPD1)

## Proteins
Glycerol-3-phosphate dehydrogenase [NAD(+)], cytoplasmic (GPD1, P21695); 1-Acyl-sn-glycerol-3-phosphate acyltransferase epsilon (AGPAT5, Q9NUQ2); Phosphatidate cytidylyltransferase 2 (CDS2, O95674); CDP-diacylglycerol--glycerol-3-phosphate 3-phosphatidyltransferase, mitochondrial (PGS1, Q32NB8); Phosphatidylglycerophosphatase and protein-tyrosine phosphatase 1 (PTPMT1, Q8WUK0); Cardiolipin synthase (CRLS1, Q9UJA2)

## Metabolites
Anteisopentadecanoyl-CoA; CDP-DG(a-15:0/i-17:0); Cytidine monophosphate; Cytidine triphosphate; Dihydroxyacetone phosphate; Glycerol 3-phosphate; Isoheptadecanoyl-CoA; NAD; NADH; PG(16:0/16:0)

## References
PMID 16678169, PMID 21173190, PMID 22409430, PMID 16460752, PMID 24549054, PMID 7772607, PMID 14702039, PMID 17974005